Sulfur cycle - Neisseria arctica
KEGG pathway naw01320
Organism: Neisseria arctica (Prokaryotes > Bacteria > Betaproteobacteria > Neisseria)
Genes are placed on KEGG's reference pathway by orthology. The organism may not use every step.
Class: Pathway map

Assimilatory sulfate reduction, sulfate => H2S (module M00176, partly present)
Step 1: Sulfate => Adenylyl sulfate. ATP + Sulfate <=> Diphosphate + Adenylyl sulfate (R00529, EC 2.7.7.4). Catalysed by sulfate adenylyltransferase subunit 1: LVJ86_03410; sulfate adenylyltransferase subunit 2: cysD (LVJ86_03480).
Step 2: Adenylyl sulfate => 3'-Phosphoadenylyl sulfate. Reaction R00509. No gene is listed for this step.
Step 3: 3'-Phosphoadenylyl sulfate => Sulfite. Thioredoxin + 3'-Phosphoadenylyl sulfate <=> Thioredoxin disulfide + Sulfite + Adenosine 3',5'-bisphosphate (R02021, EC 1.8.4.8). Catalysed by phosphoadenosine phosphosulfate reductase: LVJ86_03260.
Step 4: Sulfite => Hydrogen sulfide. Hydrogen sulfide + 3 NADP+ + 3 H2O <=> Sulfite + 3 NADPH + 3 H+ (R00858, EC 1.8.1.2). Catalysed by sulfite reductase (NADPH) flavoprotein alpha-component: LVJ86_03690; sulfite reductase (NADPH) hemoprotein beta-component: cysI (LVJ86_06015).

Further reactions
Hydrogen sulfide => L-Cysteine. O-Acetyl-L-serine + Hydrogen sulfide <=> L-Cysteine + Acetate (R00897, EC 2.5.1.47). Catalysed by cysteine synthase: cysK (LVJ86_07560).

Modules complete in this genome
Cysteine biosynthesis, serine => cysteine (M00021)
